Path2Models BMID000000142456: Fatty acid degradation
Organism: Pseudomonas stutzeri (strain DSM 4166 / CMT.9.A)
30 reactions and 20 genes.
The model assigns no subsystems; reactions are grouped by the KEGG pathway of their KEGG reaction, so a group may be only a fragment of its pathway. Arrows are two-way because the pipeline did not curate directions.

reaction | equation | compartment | EC | gene rule | PMID
MNXR54966_i: Palmitoyl-CoA:oxygen 2-oxidoreductase | H(+) + palmitoyl-CoA + FAD <=> H(+) + FADH2 + (E)-hexadec-2-enoyl-CoA | intracellular | 1.3.3.6, 1.3.8.7, 1.3.8.8, 1.3.8.9, 1.3.99.-, 1.3.99.13, 1.3.99.3 | PSTAA_1668 | -
MNXR1871_i: (S)-3-Hydroxyhexadecanoyl-CoA hydro-lyase | H2O + (E)-hexadec-2-enoyl-CoA <=> (S)-3-hydroxypalmitoyl-CoA | intracellular | 4.2.1.17, 4.2.1.74 | PSTAA_1676 or PSTAA_1740 or PSTAA_1948 or PSTAA_2276 | -
MNXR2906_i: (S)-3-Hydroxyhexadecanoyl-CoA:NAD+ oxidoreductase | H(+) + NADH(2-) + 3-oxopalmitoyl-CoA(4-) <=> NAD(+) + (S)-3-hydroxypalmitoyl-CoA | intracellular | 1.1.1.211, 1.1.1.35 | PSTAA_0117 or PSTAA_1740 | -
MNXR2899_i: (S)-3-Hydroxybutanoyl-CoA:NAD+ oxidoreductase | H(+) + NADH(2-) + acetoacetyl-CoA(4-) <=> (S)-3-hydroxybutanoyl-CoA(4-) + NAD(+) | intracellular | 1.1.1.157, 1.1.1.211, 1.1.1.35 | PSTAA_0117 or PSTAA_1740 or PSTAA_0529 | -
MNXR1863_i: (S)-3-Hydroxybutanoyl-CoA hydro-lyase | H2O + crotonoyl-CoA(4-) <=> (S)-3-hydroxybutanoyl-CoA(4-) | intracellular | 4.2.1.-, 4.2.1.116, 4.2.1.17, 4.2.1.55 | PSTAA_1676 or PSTAA_1740 or PSTAA_1948 or PSTAA_2276 | -
MNXR6494_i: (S)-3-Hydroxybutanoyl-CoA 3-epimerase | (R)-3-hydroxybutanoyl-CoA(4-) <=> (S)-3-hydroxybutanoyl-CoA(4-) | intracellular | 5.1.2.3 | PSTAA_1740 | -
MNXR2901_i: (S)-hydroxyhexanoyl-CoA:NAD+ oxidoreductase | H(+) + NADH(2-) + 3-oxohexanoyl-CoA <=> (S)-3-hydroxyhexanoyl-CoA + NAD(+) | intracellular | 1.1.1.211, 1.1.1.35 | PSTAA_0117 or PSTAA_1740 | -
MNXR1866_i: (S)-Hydroxyhexanoyl-CoA hydro-lyase | H2O + trans-hex-2-enoyl-CoA <=> (S)-3-hydroxyhexanoyl-CoA | intracellular | 4.2.1.-, 4.2.1.17, 4.2.1.74 | PSTAA_1676 or PSTAA_1740 or PSTAA_1948 or PSTAA_2276 | -
MNXR2902_i: (S)-hydroxyoctanoyl-CoA:NAD+ oxidoreductase | H(+) + NADH(2-) + 3-oxooctanoyl-CoA <=> (S)-3-hydroxyoctanoyl-CoA + NAD(+) | intracellular | 1.1.1.211, 1.1.1.35 | PSTAA_0117 or PSTAA_1740 | -
MNXR1867_i: (S)-Hydroxyoctanoyl-CoA hydro-lyase | H2O + trans-oct-2-enoyl-CoA <=> (S)-3-hydroxyoctanoyl-CoA | intracellular | 4.2.1.17, 4.2.1.74 | PSTAA_1676 or PSTAA_1740 or PSTAA_1948 or PSTAA_2276 | -
MNXR2903_i: (S)-hydroxydecanoyl-CoA:NAD+ oxidoreductase | H(+) + NADH(2-) + 3-oxodecanoyl-CoA <=> (S)-3-hydroxydecanoyl-CoA + NAD(+) | intracellular | 1.1.1.211, 1.1.1.35 | PSTAA_0117 or PSTAA_1740 | -
MNXR1868_i: (S)-Hydroxydecanoyl-CoA hydro-lyase | H2O + trans-dec-2-enoyl-CoA <=> (S)-3-hydroxydecanoyl-CoA | intracellular | 4.2.1.17, 4.2.1.74 | PSTAA_1676 or PSTAA_1740 or PSTAA_1948 or PSTAA_2276 | -
MNXR20782_i: rubredoxin:NAD+ oxidoreductase | H(+) + 2 a reduced rubredoxin + NAD(+) <=> NADH(2-) + 2 an oxidized rubredoxin | intracellular | 1.18.1.1, 1.18.1.3, 1.18.1.4 | PSTAA_0491 | -
MNXR2904_i: (S)-3-hydroxydodecanoyl-CoA:NAD+ oxidoreductase | H(+) + NADH(2-) + 3-oxolauroyl-CoA <=> (S)-3-hydroxylauroyl-CoA + NAD(+) | intracellular | 1.1.1.211, 1.1.1.35 | PSTAA_0117 or PSTAA_1740 | -
MNXR1869_i: (S)-3-Hydroxydodecanoyl-CoA hydro-lyase | H2O + trans-dodec-2-enoyl-CoA(4-) <=> (S)-3-hydroxylauroyl-CoA | intracellular | 4.2.1.17, 4.2.1.74 | PSTAA_1676 or PSTAA_1740 or PSTAA_1948 or PSTAA_2276 | -
MNXR5765_i: primary_alcohol:NAD+ oxidoreductase | H(+) + NADH(2-) + aldehyde <=> NAD(+) + a primary alcohol | intracellular | 1.1.1.1, 1.1.1.71 | PSTAA_0825 or PSTAA_1587 or PSTAA_4306 | -
MNXR2905_i: (S)-3-Hydroxytetradecanoyl-CoA:NAD+ oxidoreductase | H(+) + NADH(2-) + 3-oxotetradecanoyl-CoA <=> (S)-3-hydroxytetradecanoyl-CoA + NAD(+) | intracellular | 1.1.1.211, 1.1.1.35 | PSTAA_0117 or PSTAA_1740 | -
MNXR1870_i: (S)-3-Hydroxytetradecanoyl-CoA hydro-lyase | H2O + trans-tetradec-2-enoyl-CoA <=> (S)-3-hydroxytetradecanoyl-CoA | intracellular | 4.2.1.17, 4.2.1.74 | PSTAA_1676 or PSTAA_1740 or PSTAA_1948 or PSTAA_2276 | -
MNXR5569_i: Aldehyde:NAD+ oxidoreductase | H2O + aldehyde + NAD(+) <=> 2 H(+) + NADH(2-) + fatty acid anion | intracellular | 1.2.1.3, 1.2.1.5 | PSTAA_2103 or PSTAA_3772 or PSTAA_3997 | -
MNXR54965_i: Tetradecanoyl-CoA:(acceptor) 2,3-oxidoreductase | H(+) + myristoyl-CoA(4-) + FAD <=> H(+) + FADH2 + trans-tetradec-2-enoyl-CoA | intracellular | 1.3.3.6, 1.3.8.7, 1.3.8.8, 1.3.8.9, 1.3.99.-, 1.3.99.13, 1.3.99.3 | PSTAA_1668 | -
MNXR54964_i: Lauroyl-CoA:(acceptor) 2,3-oxidoreductase | H(+) + lauroyl-CoA(4-) + FAD <=> H(+) + FADH2 + trans-dodec-2-enoyl-CoA(4-) | intracellular | 1.3.3.6, 1.3.8.7, 1.3.8.8, 1.3.99.-, 1.3.99.13, 1.3.99.3 | PSTAA_1668 | -
MNXR54963_i: Decanoyl-CoA:(acceptor) 2,3-oxidoreductase | H(+) + FADH2 + trans-dec-2-enoyl-CoA <=> H(+) + decanoyl-CoA + FAD | intracellular | 1.3.3.6, 1.3.8.7, 1.3.8.8, 1.3.99.-, 1.3.99.13, 1.3.99.3 | PSTAA_1668 | -
MNXR54962_i: Octanoyl-CoA:oxygen 2-oxidoreductase | H(+) + octanoyl-CoA(4-) + FAD <=> H(+) + FADH2 + trans-oct-2-enoyl-CoA | intracellular | 1.3.3.6, 1.3.8.7, 1.3.8.8, 1.3.99.-, 1.3.99.13, 1.3.99.3 | PSTAA_1668 | -
MNXR54961_i: Hexanoyl-CoA:(acceptor) 2,3-oxidoreductase | H(+) + FADH2 + trans-hex-2-enoyl-CoA <=> H(+) + hexanoyl-CoA + FAD | intracellular | 1.3.3.6, 1.3.8.1, 1.3.8.7, 1.3.8.8, 1.3.99.-, 1.3.99.13, 1.3.99.2, 1.3.99.3 | PSTAA_1668 | -
MNXR54960_i: Butanoyl-CoA:oxygen 2-oxidoreductase | H(+) + crotonoyl-CoA(4-) + FADH2 <=> H(+) + butanoyl-CoA + FAD | intracellular | 1.3.3.6, 1.3.8.1, 1.3.8.7, 1.3.99.-, 1.3.99.2, 1.3.99.3 | PSTAA_1668 | -
MNXR343_i: butanoyl-CoA:acetyl-CoA C-butanoyltransferase | CoA + 3-oxohexanoyl-CoA <=> acetyl-CoA(4-) + butanoyl-CoA | intracellular | 2.3.1.155, 2.3.1.16, 2.3.1.9 | PSTAA_1940 or PSTAA_2610 or PSTAA_3377 | -
MNXR341_i: Acetyl-CoA:acetyl-CoA C-acetyltransferase | CoA + acetoacetyl-CoA(4-) <=> 2 acetyl-CoA(4-) | intracellular | 2.3.1.16, 2.3.1.9 | PSTAA_1940 or PSTAA_2610 or PSTAA_3377 | -
MNXR41664_i: cis,cis-3,6-Dodecadienoyl-CoA delta3-cis-delta2-trans-isomerase | trans,cis-Lauro-2,6-dienoyl-CoA <=> cis,cis-3,6-Dodecadienoyl-CoA | intracellular | 5.3.3.8 | PSTAA_1740 | -
MNXR55598_i: Glutaryl-CoA:(acceptor) 2,3-oxidoreductase (decarboxylating) | H(+) + CO(2) + crotonoyl-CoA(4-) + FADH2 <=> 2 H(+) + glutaryl-CoA(5-) + FAD | intracellular | 1.3.8.6, 1.3.99.7 | PSTAA_0495 | -
MNXR2003_i: Palmitate:CoA ligase (AMP-forming) | diphosphate(3-) + AMP + palmitoyl-CoA <=> palmitate + CoA + ATP | intracellular | 6.2.1.12, 6.2.1.3 | PSTAA_3126 or PSTAA_3127 | -